Organism: Mus musculus
Category: Metabolic
Propagated by homology from PW042887

Description
A triglyceride (TG, triacylglycerol, TAG, or triacylglyceride) is an ester derived from glycerol and three fatty acids. Triglycerides are the main constituents of body fat in humans and other animals, as well as vegetable fat. They are also present in the blood to enable the bidirectional transference of adipose fat and blood glucose from the liver, and are a major component of human skin oils. (Wikipedia) De novo biosynthesis of triglycerides is also known as the phosphatidic acid pathway, and it is mainly associated with the liver and adipose tissue. All membrane-localized enzymes are coloured dark green in the image. First, dihydroxyacetone phosphate (or glycerone phosphate) from glycolysis is used by the cytosolic enzyme glycerol-3-phosphate dehydrogenase [NAD(+)] to synthesize sn-glycerol 3-phosphate. Second, the mitochondrial outer membrane enzyme glycerol-3-phosphate acyltransferase esterifies an acyl-group to the sn-1 position of sn-glycerol 3-phosphate to form 1-acyl-sn-glycerol 3-phosphate (lysophosphatidic acid or LPA). The next three steps are localized to the endoplasmic reticulum membrane. The enzyme 1-acyl-sn-glycerol-3-phosphate acyltransferase converts LPA into phosphatidic acid (1,2-diacyl-sn-glycerol 3-phosphate) by esterifying an acyl-group to the sn-2 position of the glycerol backbone. Next, magnesium-dependent phosphatidate phosphatase catalyzes the conversion of phosphatidic acid into diacylglycerol. Last, the enzyme diacylglycerol O-acyltransferase synthesizes triacylglycerol from diacylglycerol and a fatty acyl-CoA.

Proteins
Glycerol-3-phosphate dehydrogenase [NAD(+)], cytoplasmic (Gpd1, P13707)

Metabolites
Anteisotridecanoyl-CoA; Coenzyme A; DG(i-22:0/a-13:0/0:0); Dihydroxyacetone phosphate; Glycerol 3-phosphate; Hydrogen Ion; Isodocosanoyl-CoA; Isoheneicosanoyl-CoA; LysoPA(i-22:0/0:0); NAD; NADH; PA(i-22:0/a-13:0); Phosphate; TG(i-22:0/a-13:0/i-21:0); Water

Reactions among these elements
1. Dihydroxyacetone phosphate + NADH => Glycerol 3-phosphate + NAD; catalyst: Glycerol-3-phosphate dehydrogenase [NAD(+)], cytoplasmic (Gpd1)
2. Isodocosanoyl-CoA + Glycerol 3-phosphate => Coenzyme A + LysoPA(i-22:0/0:0); catalyst: Glycerol-3-phosphate acyltransferase (Gpam)
3. LysoPA(i-22:0/0:0) + Anteisotridecanoyl-CoA => Coenzyme A + PA(i-22:0/a-13:0); catalyst: 1-Acyl-sn-glycerol-3-phosphate acyltransferase (Agpat2)
4. PA(i-22:0/a-13:0) + Water => DG(i-22:0/a-13:0/0:0) + Phosphate; catalyst: Phosphatidate phosphatase (Lpin1)
5. DG(i-22:0/a-13:0/0:0) + Isoheneicosanoyl-CoA => TG(i-22:0/a-13:0/i-21:0) + Coenzyme A; catalyst: Diacylglycerol O-acyltransferase

Pathway: De Novo Triacylglycerol Biosynthesis TG(i-22:0/a-13:0/i-21:0) (PW150705)